A KEGG organism pathway
Organism: Rhizobium sp. AB2/73 (Prokaryotes > Bacteria > Alphaproteobacteria > Rhizobium) (part 1 of 2)
The steps and any description are KEGG's general ones. This genome's genes are matched to them by orthology.

[Reaction sequence 1]
1) beta-D-Glucose 6-phosphate <=> D-Glucono-1,5-lactone 6-phosphate. beta-D-Glucose 6-phosphate + NADP+ <=> D-Glucono-1,5-lactone 6-phosphate + NADPH + H+ (R02736, EC 1.1.1.363, 1.1.1.49). Catalysed by glucose-6-phosphate 1-dehydrogenase: zwf (I8E17_01540), I8E17_03215. Alternatively: beta-D-Glucose 6-phosphate + NAD+ <=> D-Glucono-1,5-lactone 6-phosphate + NADH + H+ (R10907, EC 1.1.1.363). Catalysed by glucose-6-phosphate 1-dehydrogenase: zwf, I8E17_03215.
2) D-Glucono-1,5-lactone 6-phosphate <=> 6-Phospho-D-gluconate. D-Glucono-1,5-lactone 6-phosphate + H2O <=> 6-Phospho-D-gluconate (R02035, EC 3.1.1.31). Catalysed by 6-phosphogluconolactonase: pgl (I8E17_01535); 6-phosphogluconolactonase: I8E17_23375.
3) 6-Phospho-D-gluconate <=> D-Ribulose 5-phosphate. 6-Phospho-D-gluconate + NADP+ <=> D-Ribulose 5-phosphate + CO2 + NADPH + H+ (R01528, EC 1.1.1.44). Catalysed by 6-phosphogluconate dehydrogenase: gnd (I8E17_07715), gndA (I8E17_08555). Alternatively: 6-Phospho-D-gluconate + NAD+ <=> D-Ribulose 5-phosphate + CO2 + NADH + H+ (R10221, EC 1.1.1.343). Catalysed by 6-phosphogluconate dehydrogenase: gnd, gndA.
4) D-Ribulose 5-phosphate <=> D-Xylulose 5-phosphate (R01529, EC 5.1.3.1). Catalysed by ribulose-phosphate 3-epimerase: I8E17_08215, I8E17_24140.
5) From the product of step 3: D-Ribulose 5-phosphate <=> D-Ribose 5-phosphate. D-Ribose 5-phosphate <=> D-Ribulose 5-phosphate (R01056, EC 5.3.1.6). Catalysed by ribose 5-phosphate isomerase A: rpiA (I8E17_08650).
6) D-Ribose 5-phosphate + D-Xylulose 5-phosphate <=> Sedoheptulose 7-phosphate + D-Glyceraldehyde 3-phosphate. Sedoheptulose 7-phosphate + D-Glyceraldehyde 3-phosphate <=> D-Ribose 5-phosphate + D-Xylulose 5-phosphate (R01641, EC 2.2.1.1). Catalysed by transketolase: tkt (I8E17_12710), I8E17_28080, I8E17_28085.
7) Sedoheptulose 7-phosphate + D-Glyceraldehyde 3-phosphate <=> D-Erythrose 4-phosphate + D-Fructose 6-phosphate (R08575, EC 2.2.1.2). Catalysed by transaldolase: tal (I8E17_13665).
8) D-Erythrose 4-phosphate + D-Xylulose 5-phosphate <=> D-Fructose 6-phosphate + D-Glyceraldehyde 3-phosphate. D-Fructose 6-phosphate + D-Glyceraldehyde 3-phosphate <=> D-Erythrose 4-phosphate + D-Xylulose 5-phosphate (R01067, EC 2.2.1.1). Catalysed by transketolase: tkt, I8E17_28080, I8E17_28085.
9) D-Fructose 6-phosphate <=> alpha-D-Glucose 6-phosphate. alpha-D-Glucose 6-phosphate <=> D-Fructose 6-phosphate (R13199, EC 5.3.1.9). Catalysed by glucose-6-phosphate isomerase: pgi (I8E17_00540).
10) alpha-D-Glucose 6-phosphate <=> beta-D-Glucose 6-phosphate (R02739, EC 5.3.1.9). Catalysed by glucose-6-phosphate isomerase: pgi.

[Reaction sequence 2]
1) beta-D-Glucose 6-phosphate <=> D-Glucono-1,5-lactone 6-phosphate. Reaction R02736 (zwf, I8E17_03215), as in step 1 of reaction sequence 1.
2) D-Glucono-1,5-lactone 6-phosphate <=> 6-Phospho-D-gluconate. Reaction R02035 (pgl, I8E17_23375), as in step 2 of reaction sequence 1.
3) 6-Phospho-D-gluconate <=> 2-Dehydro-3-deoxy-6-phospho-D-gluconate. 6-Phospho-D-gluconate <=> 2-Dehydro-3-deoxy-6-phospho-D-gluconate + H2O (R02036, EC 4.2.1.12). Catalysed by phosphogluconate dehydratase: edd (I8E17_01530).
4) 2-Dehydro-3-deoxy-6-phospho-D-gluconate <=> D-Glyceraldehyde 3-phosphate + Pyruvate (R05605, EC 4.1.2.14). Catalysed by 2-dehydro-3-deoxyphosphogluconate aldolase / (4S)-4-hydroxy-2-oxoglutarate aldolase: I8E17_13400.

[Reaction sequence 3]
1) Ectoine <=> N(alpha)-Acetyl-L-2,4-diaminobutyrate. Ectoine + H2O <=> N(alpha)-Acetyl-L-2,4-diaminobutyrate (R09800, EC 3.5.4.44). Catalysed by ectoine hydrolase: doeA (I8E17_28275).
2) N(alpha)-Acetyl-L-2,4-diaminobutyrate <=> L-2,4-Diaminobutanoate. N(alpha)-Acetyl-L-2,4-diaminobutyrate + H2O <=> L-2,4-Diaminobutanoate + Acetate (R09801, EC 3.5.1.125). Catalysed by N2-acetyl-L-2,4-diaminobutanoate deacetylase: doeB (I8E17_28270).
3) L-2,4-Diaminobutanoate <=> L-Aspartate 4-semialdehyde. L-Glutamate + L-Aspartate 4-semialdehyde <=> 2-Oxoglutarate + L-2,4-Diaminobutanoate (R06977, EC 2.6.1.76). Catalysed by L-2,4-diaminobutyrate transaminase: I8E17_28240.
4) L-Aspartate 4-semialdehyde <=> L-Aspartate. L-Aspartate 4-semialdehyde + NAD+ + H2O <=> L-Aspartate + NADH + H+ (R09805, EC 1.2.1.-). Catalysed by aspartate-semialdehyde dehydrogenase: I8E17_28235.

[Reaction sequence 4]
1) Nitrate <=> Nitrite. Nitrite + Acceptor + H2O <=> Nitrate + Reduced acceptor (R00798, EC 1.7.99.-). Catalysed by assimilatory nitrate reductase catalytic subunit: I8E17_21680.
2) Nitrite <=> Ammonia. Ammonia + 3 NAD+ + 2 H2O <=> Nitrite + 3 NADH + 3 H+ (R00787, EC 1.7.1.4). Catalysed by nitrite reductase [NAD(P)H] small subunit: nirD (I8E17_21685); nitrite reductase [NAD(P)H] large subunit: I8E17_21690. Alternatively: Ammonia + 3 NADP+ + 2 H2O <=> Nitrite + 3 NADPH + 3 H+ (R00789, EC 1.7.1.4). Catalysed by nitrite reductase [NAD(P)H] small subunit: nirD; nitrite reductase [NAD(P)H] large subunit: I8E17_21690.

[Reaction sequence 5]
1) (S)-Malate <=> Pyruvate + CO2. (S)-Malate + NADP+ <=> Pyruvate + CO2 + NADPH + H+ (R00216, EC 1.1.1.40). Catalysed by malate dehydrogenase (oxaloacetate-decarboxylating)(NADP+): I8E17_00140, I8E17_08595.
2) Pyruvate <=> Phosphoenolpyruvate. ATP + Pyruvate + Orthophosphate <=> AMP + Phosphoenolpyruvate + Diphosphate (R00206, EC 2.7.9.1). Catalysed by pyruvate, orthophosphate dikinase: I8E17_02820.

[Reaction sequence 6 (genes listed for only part of it)]
1) CO2 + D-Ribulose 1,5-bisphosphate <=> 3-Phospho-D-glycerate. Reaction R00024. No gene is listed for this step.
2) 3-Phospho-D-glycerate <=> 3-Phospho-D-glyceroyl phosphate. ATP + 3-Phospho-D-glycerate <=> ADP + 3-Phospho-D-glyceroyl phosphate (R01512, EC 2.7.2.3). Catalysed by phosphoglycerate kinase: I8E17_12725.
3) 3-Phospho-D-glyceroyl phosphate <=> D-Glyceraldehyde 3-phosphate. D-Glyceraldehyde 3-phosphate + Orthophosphate + NAD+ <=> 3-Phospho-D-glyceroyl phosphate + NADH + H+ (R01061, EC 1.2.1.12). Catalysed by glyceraldehyde 3-phosphate dehydrogenase (phosphorylating): gap (I8E17_12715).
4) D-Glyceraldehyde 3-phosphate <=> Glycerone phosphate (R01015, EC 5.3.1.1). Catalysed by triosephosphate isomerase (TIM): I8E17_07785, I8E17_28055.
5) D-Glyceraldehyde 3-phosphate + Glycerone phosphate <=> D-Fructose 1,6-bisphosphate. D-Fructose 1,6-bisphosphate <=> Glycerone phosphate + D-Glyceraldehyde 3-phosphate (R01068, EC 4.1.2.13). Catalysed by fructose-bisphosphate aldolase, class I: I8E17_12730; fructose-bisphosphate aldolase, class II: I8E17_23665.
6) D-Fructose 1,6-bisphosphate <=> D-Fructose 6-phosphate. D-Fructose 1,6-bisphosphate + H2O <=> D-Fructose 6-phosphate + Orthophosphate (R00762, EC 3.1.3.11). Catalysed by fructose-1,6-bisphosphatase I: I8E17_27765.
7) D-Fructose 6-phosphate + D-Glyceraldehyde 3-phosphate <=> D-Erythrose 4-phosphate + D-Xylulose 5-phosphate. Reaction R01067 (tkt, I8E17_28080, I8E17_28085), as in step 8 of reaction sequence 1.
8) D-Erythrose 4-phosphate + Glycerone phosphate <=> Sedoheptulose 1,7-bisphosphate. Sedoheptulose 1,7-bisphosphate <=> Glycerone phosphate + D-Erythrose 4-phosphate (R01829, EC 4.1.2.13). Catalysed by fructose-bisphosphate aldolase, class I: I8E17_12730; fructose-bisphosphate aldolase, class II: I8E17_23665.
9) From the product of step 7: D-Erythrose 4-phosphate + D-Fructose 6-phosphate <=> Sedoheptulose 7-phosphate + D-Glyceraldehyde 3-phosphate. Reaction R08575 (tal), as in step 7 of reaction sequence 1.
10) From the product of step 8: Sedoheptulose 1,7-bisphosphate <=> Sedoheptulose 7-phosphate. Reaction R01845. No gene is listed for this step.
11) Sedoheptulose 7-phosphate + D-Glyceraldehyde 3-phosphate <=> D-Ribose 5-phosphate + D-Xylulose 5-phosphate. Reaction R01641 (tkt, I8E17_28080, I8E17_28085), as in step 6 of reaction sequence 1.
12) D-Ribose 5-phosphate <=> D-Ribulose 5-phosphate. Reaction R01056 (rpiA), as in step 5 of reaction sequence 1.
13) From the product of step 11: D-Xylulose 5-phosphate <=> D-Ribulose 5-phosphate. Reaction R01529 (I8E17_08215, I8E17_24140), as in step 4 of reaction sequence 1.
14) D-Ribulose 5-phosphate <=> D-Ribulose 1,5-bisphosphate. Reaction R01523. No gene is listed for this step.

[Reaction sequence 7 (genes listed for only part of it)]
1) Acetyl-CoA <=> Pyruvate. Reaction R01196 or R10866. No gene is listed for this step.
2) Pyruvate <=> Phosphoenolpyruvate. Reaction R00206 (I8E17_02820), as in step 2 of reaction sequence 5.
3) Phosphoenolpyruvate <=> Oxaloacetate. Reaction R00345. No gene is listed for this step.
  Alternative to steps 2-3: Pyruvate <=> Oxaloacetate. ATP + Pyruvate + HCO3- <=> ADP + Orthophosphate + Oxaloacetate (R00344, EC 6.4.1.1). Catalysed by pyruvate carboxylase: pyc (I8E17_16100).
4) Oxaloacetate <=> (S)-Malate. (S)-Malate + NAD+ <=> Oxaloacetate + NADH + H+ (R00342, EC 1.1.1.37). Catalysed by malate dehydrogenase: mdh (I8E17_14875).
5) (S)-Malate <=> Fumarate. (S)-Malate <=> Fumarate + H2O (R01082, EC 4.2.1.2). Catalysed by fumarate hydratase, class I: I8E17_08670; fumarate hydratase, class II: fumC (I8E17_08665).
6) Fumarate <=> Succinate. Quinone + Succinate <=> Hydroquinone + Fumarate (R02164, EC 1.3.5.1). Catalysed by succinate dehydrogenase flavoprotein subunit: I8E17_14895; succinate dehydrogenase iron-sulfur subunit: I8E17_14890; succinate dehydrogenase cytochrome b subunit: sdhC (I8E17_14905); succinate dehydrogenase membrane anchor subunit: sdhD (I8E17_14900).
7) Succinate <=> Succinyl-CoA. ATP + Succinate + CoA <=> ADP + Orthophosphate + Succinyl-CoA (R00405, EC 6.2.1.5). Catalysed by succinyl-CoA synthetase alpha subunit: sucD (I8E17_14860); succinyl-CoA synthetase beta subunit: sucC (I8E17_14870).
8) Succinyl-CoA <=> 2-Oxoglutarate. Reaction R01197. No gene is listed for this step.
9) 2-Oxoglutarate <=> Isocitrate. Isocitrate + NADP+ <=> 2-Oxoglutarate + CO2 + NADPH + H+ (R00267, EC 1.1.1.42). Catalysed by isocitrate dehydrogenase: I8E17_08390.
10) Isocitrate <=> cis-Aconitate. Isocitrate <=> cis-Aconitate + H2O (R01900, EC 4.2.1.3). Catalysed by aconitate hydratase A / 2-methylisocitrate dehydratase: acnA (I8E17_15135).
11) cis-Aconitate <=> Citrate. Citrate <=> cis-Aconitate + H2O (R01325, EC 4.2.1.3). Catalysed by aconitate hydratase A / 2-methylisocitrate dehydratase: acnA.
12) Citrate <=> (3S)-Citryl-CoA. Reaction R01322. No gene is listed for this step.
13) (3S)-Citryl-CoA <=> Oxaloacetate + Acetyl-CoA. Reaction R00354. No gene is listed for this step.

[Reaction sequence 8]
1) Phenylacetic acid <=> Phenylacetyl-CoA. ATP + Phenylacetic acid + CoA <=> AMP + Diphosphate + Phenylacetyl-CoA (R02539, EC 6.2.1.30). Catalysed by phenylacetate-CoA ligase: paaF (I8E17_25390).
2) Phenylacetyl-CoA <=> 2-(1,2-Epoxy-1,2-dihydrophenyl)acetyl-CoA. Phenylacetyl-CoA + Oxygen + NADPH + H+ <=> 2-(1,2-Epoxy-1,2-dihydrophenyl)acetyl-CoA + H2O + NADP+ (R09838, EC 1.14.13.149). Catalysed by ring-1,2-phenylacetyl-CoA epoxidase subunit PaaA: I8E17_25415; ring-1,2-phenylacetyl-CoA epoxidase subunit PaaB: paaB (I8E17_25435); ring-1,2-phenylacetyl-CoA epoxidase subunit PaaC: paaC (I8E17_25430); ring-1,2-phenylacetyl-CoA epoxidase subunit PaaD: paaJ (I8E17_25425); ring-1,2-phenylacetyl-CoA epoxidase subunit PaaE: paaK (I8E17_25420).
3) 2-(1,2-Epoxy-1,2-dihydrophenyl)acetyl-CoA <=> 2-Oxepin-2(3H)-ylideneacetyl-CoA (R09837, EC 5.3.3.18). Catalysed by 2-(1,2-epoxy-1,2-dihydrophenyl)acetyl-CoA isomerase: paaB (I8E17_25380).
4) 2-Oxepin-2(3H)-ylideneacetyl-CoA <=> 3-Oxo-5,6-dehydrosuberyl-CoA semialdehyde. 2-Oxepin-2(3H)-ylideneacetyl-CoA + H2O <=> 3-Oxo-5,6-dehydrosuberyl-CoA semialdehyde (R09836, EC 3.3.2.12). Catalysed by oxepin-CoA hydrolase / 3-oxo-5,6-dehydrosuberyl-CoA semialdehyde dehydrogenase: paaZ (I8E17_25410).
5) 3-Oxo-5,6-dehydrosuberyl-CoA semialdehyde <=> 3-Oxo-5,6-dehydrosuberyl-CoA. 3-Oxo-5,6-dehydrosuberyl-CoA semialdehyde + NADP+ + H2O <=> 3-Oxo-5,6-dehydrosuberyl-CoA + NADPH + H+ (R09820, EC 1.2.1.91). Catalysed by oxepin-CoA hydrolase / 3-oxo-5,6-dehydrosuberyl-CoA semialdehyde dehydrogenase: paaZ.
6) 3-Oxo-5,6-dehydrosuberyl-CoA <=> 5-Carboxy-2-pentenoyl-CoA. 3-Oxo-5,6-dehydrosuberyl-CoA + CoA <=> 5-Carboxy-2-pentenoyl-CoA + Acetyl-CoA (R09839, EC 2.3.1.223). Catalysed by 2-(1,2-epoxy-1,2-dihydrophenyl)acetyl-CoA isomerase: paaB.
7) 5-Carboxy-2-pentenoyl-CoA <=> (3S)-3-Hydroxyadipyl-CoA. 5-Carboxy-2-pentenoyl-CoA + H2O <=> (3S)-3-Hydroxyadipyl-CoA (R06942, EC 4.2.1.17). Catalysed by enoyl-CoA hydratase: I8E17_19675; 3-hydroxyacyl-CoA dehydrogenase / enoyl-CoA hydratase / 3-hydroxybutyryl-CoA epimerase: I8E17_01075.
8) (3S)-3-Hydroxyadipyl-CoA <=> 3-Oxoadipyl-CoA. (3S)-3-Hydroxyadipyl-CoA + NAD+ <=> 3-Oxoadipyl-CoA + NADH + H+ (R06941, EC 1.1.1.157, 1.1.1.35). Catalysed by 3-hydroxybutyryl-CoA dehydrogenase: I8E17_14370; 3-hydroxyacyl-CoA dehydrogenase / enoyl-CoA hydratase / 3-hydroxybutyryl-CoA epimerase: I8E17_01075.
9) 3-Oxoadipyl-CoA <=> Succinyl-CoA. Succinyl-CoA + Acetyl-CoA <=> CoA + 3-Oxoadipyl-CoA (R00829, EC 2.3.1.174). Catalysed by 3-oxoadipyl-CoA thiolase: pcaF (I8E17_20110).

[Reaction sequence 9 (genes listed for only part of it)]
1) L-Lysine <=> 5-Aminopentanamide. Reaction R00449. No gene is listed for this step.
2) 5-Aminopentanamide <=> 5-Aminopentanoate. Reaction R02273. No gene is listed for this step.
3) 5-Aminopentanoate <=> 5-Oxopentanoate. 5-Aminopentanoate + 2-Oxoglutarate <=> 5-Oxopentanoate + L-Glutamate (R02274, EC 2.6.1.48). Catalysed by 4-aminobutyrate aminotransferase / (S)-3-amino-2-methylpropionate transaminase / 5-aminovalerate transaminase: I8E17_15405.
4) 5-Oxopentanoate <=> Glutarate. 5-Oxopentanoate + NAD+ + H2O <=> Glutarate + NADH + H+ (R02401, EC 1.2.1.20). Catalysed by succinate-semialdehyde dehydrogenase / glutarate-semialdehyde dehydrogenase: I8E17_17425, gabD (I8E17_24730), I8E17_31550, I8E17_33300.
5) Glutarate + 2-Oxoglutarate <=> (S)-2-Hydroxyglutarate + Succinate. Reaction R12216. No gene is listed for this step.
6) (S)-2-Hydroxyglutarate <=> 2-Oxoglutarate. Reaction R12217. No gene is listed for this step.
7) From the product of step 4: Glutarate <=> Glutaryl-CoA. Glutarate + Succinyl-CoA <=> Glutaryl-CoA + Succinate (R13035, EC 2.8.3.-). Catalysed by glutaryl-CoA transferase: I8E17_10005.
8) Glutaryl-CoA <=> Crotonoyl-CoA. Glutaryl-CoA + Electron-transferring flavoprotein <=> Crotonoyl-CoA + Reduced electron-transferring flavoprotein + CO2 (R02488, EC 1.3.8.6). Catalysed by glutaryl-CoA dehydrogenase: I8E17_12255.
9) Crotonoyl-CoA <=> (S)-3-Hydroxybutanoyl-CoA. (S)-3-Hydroxybutanoyl-CoA <=> Crotonoyl-CoA + H2O (R03026, EC 4.2.1.17). Catalysed by enoyl-CoA hydratase: I8E17_19675; 3-hydroxyacyl-CoA dehydrogenase / enoyl-CoA hydratase / 3-hydroxybutyryl-CoA epimerase: I8E17_01075.
10) (S)-3-Hydroxybutanoyl-CoA <=> Acetoacetyl-CoA. (S)-3-Hydroxybutanoyl-CoA + NAD+ <=> Acetoacetyl-CoA + NADH + H+ (R01975, EC 1.1.1.35). Catalysed by 3-hydroxyacyl-CoA dehydrogenase / enoyl-CoA hydratase / 3-hydroxybutyryl-CoA epimerase: I8E17_01075; 3-hydroxyacyl-CoA dehydrogenase: I8E17_12270.
11) Acetoacetyl-CoA <=> Acetyl-CoA. 2 Acetyl-CoA <=> CoA + Acetoacetyl-CoA (R00238, EC 2.3.1.9). Catalysed by acetyl-CoA C-acetyltransferase: I8E17_01070, I8E17_15580, I8E17_16015, I8E17_28325, I8E17_31920.

[Reaction sequence 10 (genes listed for only part of it)]
1) L-Lysine <=> D-Lysine. Reaction R00460. No gene is listed for this step.
2) D-Lysine <=> 6-Amino-2-oxohexanoate (R13034). Catalysed by D-lysine oxidase: I8E17_01710.
3) 6-Amino-2-oxohexanoate => Delta1-Piperideine-2-carboxylate. 6-Amino-2-oxohexanoate <=> Delta1-Piperideine-2-carboxylate + H2O (R04175). Non-enzymatic.
4) Delta1-Piperideine-2-carboxylate <=> L-Pipecolate. L-Pipecolate + NADP+ <=> Delta1-Piperideine-2-carboxylate + NADPH + H+ (R02203, EC 1.5.1.21). Catalysed by delta1-piperideine-2-carboxylate reductase: I8E17_25770.
5) L-Pipecolate <=> (S)-2,3,4,5-Tetrahydropyridine-2-carboxylate. (S)-2,3,4,5-Tetrahydropyridine-2-carboxylate <=> L-Pipecolate (R08414). Catalysed by L-pipecolate oxidase: I8E17_15460.
6) (S)-2,3,4,5-Tetrahydropyridine-2-carboxylate => L-2-Aminoadipate 6-semialdehyde. Reaction R02317. No gene is listed for this step.
7) L-2-Aminoadipate 6-semialdehyde <=> L-2-Aminoadipate (R13037). Catalysed by L-aminoadipate-semialdehyde dehydrogenase: I8E17_15455, I8E17_22405.
8) L-2-Aminoadipate <=> 2-Oxoadipate. Reaction R01939. No gene is listed for this step.
9) 2-Oxoadipate <=> (R)-2-Hydroxyglutarate. 2-Oxoadipate + Oxygen <=> (R)-2-Hydroxyglutarate + CO2 (R13011, EC 1.13.11.93). Catalysed by 2-oxoadipate dioxygenase/decarboxylase: I8E17_22410.
10) (R)-2-Hydroxyglutarate <=> 2-Oxoglutarate (R13036, EC 1.1.-.-). Catalysed by (R)-2-hydroxyglutarate dehydrogenase: I8E17_22395.
11) 2-Oxoglutarate <=> Succinate. Reaction R12216. No gene is listed for this step.

[Reaction sequence 11 (genes listed for only part of it)]
1) D-Galacturonate <=> D-Tagaturonate. Reaction R01983. No gene is listed for this step.
2) D-Tagaturonate <=> D-Altronate. D-Altronate + NAD+ <=> D-Tagaturonate + NADH + H+ (R02555, EC 1.1.1.58). Catalysed by tagaturonate reductase: I8E17_23670.
3) D-Altronate <=> 2-Dehydro-3-deoxy-D-gluconate. Reaction R01540. No gene is listed for this step.
4) 2-Dehydro-3-deoxy-D-gluconate <=> 2-Dehydro-3-deoxy-6-phospho-D-gluconate. ATP + 2-Dehydro-3-deoxy-D-gluconate <=> ADP + 2-Dehydro-3-deoxy-6-phospho-D-gluconate (R01541, EC 2.7.1.45). Catalysed by 2-dehydro-3-deoxygluconokinase: I8E17_11010.
5) 2-Dehydro-3-deoxy-6-phospho-D-gluconate <=> Pyruvate + D-Glyceraldehyde 3-phosphate. Reaction R05605 (I8E17_13400), as in step 4 of reaction sequence 2.

[Further reactions]
  Acetyl-CoA <=> Malonyl-CoA. ATP + Acetyl-CoA + HCO3- <=> ADP + Orthophosphate + Malonyl-CoA (R00742, EC 6.4.1.2). Catalysed by acetyl-CoA carboxylase, biotin carboxylase subunit: accC (I8E17_05240), I8E17_25550; acetyl-CoA carboxylase carboxyl transferase subunit alpha: I8E17_14550; acetyl-CoA carboxylase carboxyl transferase subunit beta: I8E17_17080; acetyl-CoA carboxylase biotin carboxyl carrier protein: I8E17_05245, I8E17_25555.
  3-Hydroxypropionyl-CoA <=> Propenoyl-CoA. 3-Hydroxypropionyl-CoA <=> Propenoyl-CoA + H2O (R03045, EC 4.2.1.17). Catalysed by enoyl-CoA hydratase: I8E17_19675; 3-hydroxyacyl-CoA dehydrogenase / enoyl-CoA hydratase / 3-hydroxybutyryl-CoA epimerase: I8E17_01075.
  Propenoyl-CoA <=> Propanoyl-CoA. Propanoyl-CoA + NADP+ <=> Propenoyl-CoA + NADPH + H+ (R00919, EC 1.3.1.-). Catalysed by acrylyl-CoA reductase (NADPH): I8E17_30295.
  Propanoyl-CoA <=> (S)-Methylmalonyl-CoA. ATP + Propanoyl-CoA + HCO3- <=> ADP + Orthophosphate + (S)-Methylmalonyl-CoA (R01859, EC 6.4.1.3). Catalysed by propionyl-CoA carboxylase alpha subunit: I8E17_07995; propionyl-CoA carboxylase beta subunit: I8E17_08030.
  (S)-Methylmalonyl-CoA <=> (R)-Methylmalonyl-CoA. (R)-Methylmalonyl-CoA <=> (S)-Methylmalonyl-CoA (R02765, EC 5.1.99.1). Catalysed by methylmalonyl-CoA/ethylmalonyl-CoA epimerase: mce (I8E17_05005).
  (R)-Methylmalonyl-CoA <=> Succinyl-CoA (R00833, EC 5.4.99.2). Catalysed by methylmalonyl-CoA mutase: scpA (I8E17_03130), I8E17_03135.
  Catechol <=> 2-Hydroxymuconate semialdehyde. Catechol + Oxygen <=> 2-Hydroxymuconate semialdehyde (R00816, EC 1.13.11.2). Catalysed by catechol 2,3-dioxygenase: I8E17_03400.
  2-Hydroxymuconate <=> gamma-Oxalocrotonate (R03966, EC 5.3.2.6). Catalysed by 4-oxalocrotonate tautomerase: I8E17_23340.
  4-Methylcatechol <=> 2-Hydroxy-5-methyl-cis,cis-muconic semialdehyde. 4-Methylcatechol + Oxygen <=> 2-Hydroxy-5-methyl-cis,cis-muconic semialdehyde (R05295, EC 1.13.11.2). Catalysed by catechol 2,3-dioxygenase: I8E17_03400.
  2-Hydroxy-5-methyl-cis,cis-muconate <=> 2-Oxo-5-methyl-cis-muconate (R05389, EC 5.3.2.6). Catalysed by 4-oxalocrotonate tautomerase: I8E17_23340.
  Acetoacetyl-CoA <=> (R)-3-Hydroxybutanoyl-CoA. (R)-3-Hydroxybutanoyl-CoA + NADP+ <=> Acetoacetyl-CoA + NADPH + H+ (R01977, EC 1.1.1.36). Catalysed by acetoacetyl-CoA reductase: I8E17_16010.
  (2S)-Ethylmalonyl-CoA <=> (2R)-Ethylmalonyl-CoA (R09979, EC 5.1.99.1). Catalysed by methylmalonyl-CoA/ethylmalonyl-CoA epimerase: mce.
  Oxaloacetate + Acetyl-CoA <=> Citrate. Citrate + CoA <=> Acetyl-CoA + H2O + Oxaloacetate (R00351, EC 2.3.3.1). Catalysed by citrate synthase: gltA (I8E17_07000), I8E17_07730, I8E17_07735.
  Isocitrate <=> Oxalosuccinate. Isocitrate + NADP+ <=> Oxalosuccinate + NADPH + H+ (R01899, EC 1.1.1.42). Catalysed by isocitrate dehydrogenase: I8E17_08390.
  Oxalosuccinate <=> 2-Oxoglutarate. Oxalosuccinate <=> 2-Oxoglutarate + CO2 (R00268, EC 1.1.1.42). Catalysed by isocitrate dehydrogenase: I8E17_08390.
  2-Oxoglutarate <=> L-Glutamate. L-Glutamate + NADP+ + H2O <=> 2-Oxoglutarate + Ammonia + NADPH + H+ (R00248, EC 1.4.1.13). Catalysed by glutamate synthase (NADPH) large chain: gltB (I8E17_13075); glutamate synthase (NADPH) small chain: I8E17_13070.
  Glycine <=> L-Serine. 5,10-Methylenetetrahydrofolate + Glycine + H2O <=> Tetrahydrofolate + L-Serine (R00945, EC 2.1.2.1). Catalysed by glycine hydroxymethyltransferase: I8E17_04520.
  Hydroxypyruvate <=> D-Glycerate. D-Glycerate + NAD+ <=> Hydroxypyruvate + NADH + H+ (R01388, EC 1.1.1.26). Catalysed by glyoxylate reductase: I8E17_17710.
  D-Glycerate <=> 2-Phospho-D-glycerate. D-Glycerate + ATP <=> 2-Phospho-D-glycerate + ADP (R08572, EC 2.7.1.165). Catalysed by glycerate 2-kinase: I8E17_12310, I8E17_26350.
  2-Phospho-D-glycerate <=> Phosphoenolpyruvate. 2-Phospho-D-glycerate <=> Phosphoenolpyruvate + H2O (R00658, EC 4.2.1.11). Catalysed by enolase 1/2/3: eno (I8E17_07025).
  trans-Cinnamate <=> cis-3-(3-Carboxyethenyl)-3,5-cyclohexadiene-1,2-diol. trans-Cinnamate + Oxygen + NADH + H+ <=> cis-3-(3-Carboxyethenyl)-3,5-cyclohexadiene-1,2-diol + NAD+ (R06783, EC 1.14.12.19). Catalysed by 3-phenylpropionate/trans-cinnamate dioxygenase ferredoxin reductase component: I8E17_03825, I8E17_23970, I8E17_29840; 3-phenylpropionate/trans-cinnamate dioxygenase ferredoxin component: I8E17_23965.
  trans-3-Hydroxycinnamate <=> trans-2,3-Dihydroxycinnamate. trans-3-Hydroxycinnamate + Oxygen + NADH + H+ <=> trans-2,3-Dihydroxycinnamate + H2O + NAD+ (R06787, EC 1.14.13.127). Catalysed by 3-(3-hydroxy-phenyl)propionate hydroxylase: I8E17_29805.
  Acetate <=> Acetyl phosphate. ATP + Acetate <=> ADP + Acetyl phosphate (R00315, EC 2.7.2.1). Catalysed by acetate kinase: I8E17_28680.
  Acetate <=> Acetyl-CoA. ATP + Acetate + CoA <=> AMP + Diphosphate + Acetyl-CoA (R00235, EC 6.2.1.1). Catalysed by acetyl-CoA synthetase: I8E17_14245, acs (I8E17_16895).
  Formate + Tetrahydrofolate <=> 10-Formyltetrahydrofolate. Tetrahydrofolate + Formate + ATP <=> ADP + Orthophosphate + 10-Formyltetrahydrofolate (R00943, EC 6.3.4.3). Catalysed by formate--tetrahydrofolate ligase: I8E17_10900.
  10-Formyltetrahydrofolate <=> 5,10-Methenyltetrahydrofolate. 5,10-Methenyltetrahydrofolate + H2O <=> 10-Formyltetrahydrofolate + H+ (R01655, EC 3.5.4.9). Catalysed by methylenetetrahydrofolate dehydrogenase (NADP+) / methenyltetrahydrofolate cyclohydrolase: folD (I8E17_01480), folD (I8E17_23985), folD (I8E17_29830), folD (I8E17_30550).
  5,10-Methenyltetrahydrofolate <=> 5,10-Methylenetetrahydrofolate. 5,10-Methylenetetrahydrofolate + NADP+ <=> 5,10-Methenyltetrahydrofolate + NADPH (R01220, EC 1.5.1.5). Catalysed by methylenetetrahydrofolate dehydrogenase (NADP+) / methenyltetrahydrofolate cyclohydrolase: folD.
  5,10-Methylenetetrahydrofolate <=> 5-Methyltetrahydrofolate. 5-Methyltetrahydrofolate + NAD+ <=> 5,10-Methylenetetrahydrofolate + NADH + H+ (R07168, EC 1.5.1.54). Catalysed by methylenetetrahydrofolate reductase (NADH): I8E17_09205, metF (I8E17_09975).
  5-Aminopentanal <=> 5-Aminopentanoate. 5-Aminopentanal + NAD+ + H2O <=> 5-Aminopentanoate + NADH + H+ (R12215, EC 1.2.1.19). Catalysed by aminobutyraldehyde dehydrogenase: I8E17_13580.
  (2R)-3-Sulfolactate <=> 3-Sulfopyruvate. (2R)-3-Sulfolactate + NAD+ <=> 3-Sulfopyruvate + NADH + H+ (R07136, EC 1.1.1.37). Catalysed by malate dehydrogenase: mdh.
  D-Galactonate <=> 2-Dehydro-3-deoxy-D-galactonate. D-Galactonate <=> 2-Dehydro-3-deoxy-D-galactonate + H2O (R03033, EC 4.2.1.6). Catalysed by galactonate dehydratase: dgoD (I8E17_13945), I8E17_30460.
  L-Aspartate <=> 4-Phospho-L-aspartate. ATP + L-Aspartate <=> ADP + 4-Phospho-L-aspartate (R00480, EC 2.7.2.4). Catalysed by aspartate kinase: I8E17_14145.
  4-Phospho-L-aspartate <=> L-Aspartate 4-semialdehyde. L-Aspartate 4-semialdehyde + Orthophosphate + NADP+ <=> 4-Phospho-L-aspartate + NADPH + H+ (R02291, EC 1.2.1.11). Catalysed by aspartate-semialdehyde dehydrogenase: I8E17_16835.
  2-Hydroxy-5-carboxymethylmuconate semialdehyde <=> 5-Carboxymethyl-2-hydroxymuconate. 2-Hydroxy-5-carboxymethylmuconate semialdehyde + NAD+ + H2O <=> 5-Carboxymethyl-2-hydroxymuconate + NADH + H+ (R04418, EC 1.2.1.60). Catalysed by 5-carboxymethyl-2-hydroxymuconic-semialdehyde dehydrogenase: hpaE (I8E17_24720).
  5-Carboxymethyl-2-hydroxymuconate <=> 5-Carboxy-2-oxohept-3-enedioate (R04379, EC 5.3.3.10). Catalysed by 5-carboxymethyl-2-hydroxymuconate isomerase: I8E17_24715.
  Trimethylamine <=> 2-(Methylthio)ethanesulfonate. Trimethylamine + Coenzyme M <=> 2-(Methylthio)ethanesulfonate + Dimethylamine (R09124, EC 2.1.1.250). Catalysed by trimethylamine---corrinoid protein Co-methyltransferase: I8E17_09175, I8E17_11215.
  S,S-Dimethyl-beta-propiothetin <=> Dimethyl sulfide + Acrylic acid (R02574, EC 4.4.1.3). Catalysed by dimethylpropiothetin dethiomethylase: I8E17_09085.
  3-Oxopropanoate <=> Acetyl-CoA. 3-Oxopropanoate + CoA + NAD+ <=> Acetyl-CoA + CO2 + NADH + H+ (R00705, EC 1.2.1.18, 1.2.1.27). Catalysed by malonate-semialdehyde dehydrogenase (acetylating) / methylmalonate-semialdehyde dehydrogenase: I8E17_01665.
  3-Oxopropanoate <=> Acetyl-CoA. 3-Oxopropanoate + CoA + NADP+ <=> Acetyl-CoA + CO2 + NADPH + H+ (R00706, EC 1.2.1.18). Catalysed by malonate-semialdehyde dehydrogenase (acetylating) / methylmalonate-semialdehyde dehydrogenase: I8E17_01665.
  Oxaloacetate <=> Phosphoenolpyruvate. ATP + Oxaloacetate <=> ADP + Phosphoenolpyruvate + CO2 (R00341, EC 4.1.1.49). Catalysed by phosphoenolpyruvate carboxykinase (ATP): I8E17_17155.
  Sulfate <=> Adenylyl sulfate. ATP + Sulfate <=> Diphosphate + Adenylyl sulfate (R00529, EC 2.7.7.4). Catalysed by sulfate adenylyltransferase subunit 1: cysN (I8E17_02930); sulfate adenylyltransferase subunit 2: cysD (I8E17_02935).
  3'-Phosphoadenylyl sulfate <=> Sulfite. Thioredoxin + 3'-Phosphoadenylyl sulfate <=> Thioredoxin disulfide + Sulfite + Adenosine 3',5'-bisphosphate (R02021, EC 1.8.4.8). Catalysed by phosphoadenosine phosphosulfate reductase: I8E17_02940.
  Sulfite <=> Hydrogen sulfide. Hydrogen sulfide + 3 NADP+ + 3 H2O <=> Sulfite + 3 NADPH + 3 H+ (R00858, EC 1.8.1.2). Catalysed by sulfite reductase (NADPH) hemoprotein beta-component: I8E17_07160.
  2-Oxo-2,3-dihydrofuran-5-acetate <=> 3-Oxoadipate. 2-Oxo-2,3-dihydrofuran-5-acetate + H2O <=> 3-Oxoadipate (R02991, EC 3.1.1.24). Catalysed by 3-oxoadipate enol-lactonase: pcaD (I8E17_20145).
  3-(Methylthio)propanoyl-CoA <=> 3-(Methylthio)acryloyl-CoA. 3-(Methylthio)propanoyl-CoA + Acceptor <=> 3-(Methylthio)acryloyl-CoA + Reduced acceptor (R11130, EC 1.3.99.41). Catalysed by 3-(methylsulfanyl)propanoyl-CoA dehydrogenase: I8E17_01065, I8E17_02420.
  (Z)-But-2-ene-1,2,3-tricarboxylate <=> (2S,3R)-3-Hydroxybutane-1,2,3-tricarboxylate. (2S,3R)-3-Hydroxybutane-1,2,3-tricarboxylate <=> (Z)-But-2-ene-1,2,3-tricarboxylate + H2O (R04425, EC 4.2.1.99). Catalysed by aconitate hydratase A / 2-methylisocitrate dehydratase: acnA.
  Acetaldehyde <=> Acetate. Acetaldehyde + NAD+ + H2O <=> Acetate + NADH + H+ (R00710, EC 1.2.1.3). Catalysed by aldehyde dehydrogenase (NAD+): I8E17_20605, I8E17_28380, I8E17_31660.
  Acetaldehyde <=> Acetate. Acetaldehyde + NADP+ + H2O <=> Acetate + NADPH + H+ (R00711, EC 1.2.1.-). Catalysed by aldehyde dehydrogenase: I8E17_20755.
  Glycolate <=> Glyoxylate. Glycolate + Oxygen <=> Glyoxylate + Hydrogen peroxide (R00475, EC 1.1.3.15). Catalysed by glycolate dehydrogenase FAD-linked subunit: I8E17_01865; glycolate dehydrogenase FAD-binding subunit: I8E17_01870; glycolate dehydrogenase iron-sulfur subunit: glcF (I8E17_01875).
  Glycolate <=> Glyoxylate. Glycolate + Acceptor <=> Glyoxylate + Reduced acceptor (R00476, EC 1.1.99.14). Catalysed by glycolate dehydrogenase FAD-linked subunit: I8E17_01865; glycolate dehydrogenase FAD-binding subunit: I8E17_01870; glycolate dehydrogenase iron-sulfur subunit: glcF.
  Glycolate <=> Glyoxylate. Glycolate + NAD+ <=> Glyoxylate + NADH + H+ (R00717, EC 1.1.1.26). Catalysed by glyoxylate reductase: I8E17_17710.
  Succinate <=> Succinyl-CoA. Succinyl-CoA + Acetate <=> Acetyl-CoA + Succinate (R10343, EC 2.8.3.18). Catalysed by succinyl-CoA:acetate CoA-transferase: I8E17_21170.
  (S)-Malate <=> Glyoxylate. (S)-Malate + CoA <=> Acetyl-CoA + H2O + Glyoxylate (R00472, EC 2.3.3.9). Catalysed by malate synthase: I8E17_17230.
  Pyruvate <=> Phosphoenolpyruvate. ATP + Pyruvate <=> ADP + Phosphoenolpyruvate (R00200, EC 2.7.1.40). Catalysed by pyruvate kinase: pyk (I8E17_12905).
  Phosphonoacetaldehyde <=> Acetaldehyde. Phosphonoacetaldehyde + H2O <=> Acetaldehyde + Orthophosphate (R00747, EC 3.11.1.1). Catalysed by phosphonoacetaldehyde hydrolase: I8E17_25355.
  Pyruvate <=> Acetyl-CoA. Pyruvate + CoA + NAD+ <=> Acetyl-CoA + CO2 + NADH + H+ (R00209, EC 1.2.1.104). Catalysed by pyruvate dehydrogenase E1 component subunit alpha: pdhA (I8E17_07035); pyruvate dehydrogenase E1 component subunit beta: I8E17_07040; dihydrolipoyl dehydrogenase: lpdA (I8E17_07055), I8E17_14820, lpdA (I8E17_28300); pyruvate dehydrogenase E2 component (dihydrolipoyllysine-residue acetyltransferase): I8E17_07045.
  Pyruvate + Succinate semialdehyde <=> 2,4-Dihydroxyhept-2-enedioate. Succinate semialdehyde + Pyruvate <=> 2,4-Dihydroxyhept-2-enedioate (R01647, EC 4.1.2.52). Catalysed by 4-hydroxy-2-oxoheptanedioate aldolase: I8E17_12145, I8E17_21495.
  Succinate semialdehyde <=> Succinate. Succinate semialdehyde + NAD+ + H2O <=> Succinate + NADH + H+ (R00713, EC 1.2.1.16). Catalysed by succinate-semialdehyde dehydrogenase / glutarate-semialdehyde dehydrogenase: I8E17_17425, gabD, I8E17_31550, I8E17_33300.
  Succinate semialdehyde <=> Succinate. Succinate semialdehyde + NADP+ + H2O <=> Succinate + NADPH + H+ (R00714, EC 1.2.1.16, 1.2.1.79). Catalysed by succinate-semialdehyde dehydrogenase / glutarate-semialdehyde dehydrogenase: I8E17_17425, gabD, I8E17_31550, I8E17_33300.
  (S)-3-Hydroxybutanoyl-CoA <=> Acetoacetyl-CoA. (S)-3-Hydroxybutanoyl-CoA + NADP+ <=> Acetoacetyl-CoA + NADPH + H+ (R01976, EC 1.1.1.157). Catalysed by 3-hydroxybutyryl-CoA dehydrogenase: I8E17_14370.
  L-Glutamate <=> L-Glutamine. 2 L-Glutamate + NADP+ <=> L-Glutamine + 2-Oxoglutarate + NADPH + H+ (R00114, EC 1.4.1.13). Catalysed by glutamate synthase (NADPH) large chain: gltB; glutamate synthase (NADPH) small chain: I8E17_13070.
  L-Glutamate <=> 2-Oxoglutarate. L-Glutamate + NAD+ + H2O <=> 2-Oxoglutarate + Ammonia + NADH + H+ (R00243, EC 1.4.1.2). Catalysed by glutamate dehydrogenase: I8E17_16855.
  2-Oxoglutarate <=> Succinyl-CoA. 2-Oxoglutarate + CoA + NAD+ <=> Succinyl-CoA + CO2 + NADH + H+ (R08549, EC 1.2.1.105). Catalysed by 2-oxoglutarate dehydrogenase E1 component: I8E17_14855; dihydrolipoyl dehydrogenase: lpdA, I8E17_14820; 2-oxoglutarate dehydrogenase E2 component (dihydrolipoamide succinyltransferase): odhB (I8E17_14845), I8E17_25460.
  4-Aminobutanoate <=> Succinate semialdehyde. 4-Aminobutanoate + 2-Oxoglutarate <=> Succinate semialdehyde + L-Glutamate (R01648, EC 2.6.1.19). Catalysed by 4-aminobutyrate aminotransferase: I8E17_17430; 4-aminobutyrate aminotransferase / (S)-3-amino-2-methylpropionate transaminase / 5-aminovalerate transaminase: I8E17_15405.
  L-Glutamate <=> L-Glutamyl-tRNA(Glu). tRNA(Glu) + L-Glutamate + ATP <=> L-Glutamyl-tRNA(Glu) + Diphosphate + AMP (R05578, EC 6.1.1.17). Catalysed by glutamyl-tRNA synthetase: I8E17_13530.
  5-Aminolevulinate <=> Porphobilinogen. 2 5-Aminolevulinate <=> Porphobilinogen + 2 H2O (R00036, EC 4.2.1.24). Catalysed by porphobilinogen synthase: hemB (I8E17_04500).
  Porphobilinogen <=> Hydroxymethylbilane. 4 Porphobilinogen + H2O <=> Hydroxymethylbilane + 4 Ammonia (R00084, EC 2.5.1.61). Catalysed by hydroxymethylbilane synthase: hemC (I8E17_14950).
  Hydroxymethylbilane <=> Uroporphyrinogen III. Hydroxymethylbilane <=> Uroporphyrinogen III + H2O (R03165, EC 4.2.1.75). Catalysed by uroporphyrinogen-III synthase: I8E17_14955.
  Uroporphyrinogen III <=> Precorrin 2. 2 S-Adenosyl-L-methionine + Uroporphyrinogen III <=> 2 S-Adenosyl-L-homocysteine + Precorrin 2 (R03194, EC 2.1.1.107). Catalysed by uroporphyrin-III C-methyltransferase / precorrin-2 dehydrogenase / sirohydrochlorin ferrochelatase: cobA (I8E17_07150); uroporphyrin-III C-methyltransferase: cobA (I8E17_09050).
  Precorrin 2 <=> Sirohydrochlorin. Precorrin 2 + NAD+ <=> Sirohydrochlorin + NADH + H+ (R03947, EC 1.3.1.76). Catalysed by uroporphyrin-III C-methyltransferase / precorrin-2 dehydrogenase / sirohydrochlorin ferrochelatase: cobA.
  Isocitrate <=> Glyoxylate. Isocitrate <=> Succinate + Glyoxylate (R00479, EC 4.1.3.1). Catalysed by isocitrate/methylisocitrate lyase: aceA (I8E17_22180).
  3-Phospho-D-glycerate <=> 3-Phosphonooxypyruvate. 3-Phospho-D-glycerate + NAD+ <=> 3-Phosphonooxypyruvate + NADH + H+ (R01513, EC 1.1.1.95). Catalysed by D-3-phosphoglycerate dehydrogenase / 2-oxoglutarate reductase: I8E17_12450, serA (I8E17_28405).
  Glycerone phosphate <=> Methylglyoxal. Glycerone phosphate <=> Methylglyoxal + Orthophosphate (R01016, EC 4.2.3.3). Catalysed by methylglyoxal synthase: I8E17_18125.

Name of this pathway: Microbial metabolism in diverse environments - Rhizobium sp. AB2/73
KEGG pathway rhib01120
Class: Pathway map
